Carbon fixation pathways in prokaryotes - Enterobacter sp. E20
KEGG pathway enx00720
Organism: Enterobacter sp. E20 (Prokaryotes > Bacteria > Enterobacteria > Enterobacter)
Derived from the reference map by orthology, which does not show that the pathway is active here.
Only part of this genome's gene assignments is listed here.
Class: Metabolism > Energy metabolism

Carbon fixation is an important pathway for autotrophs living in various environments. Plants and cyanobacteria fix CO2 as organic compounds using solar energy mainly by the reductive pentose phosphate cycle (also called Calvin cycle, Calvin-Benson cycle, or Calvin-Benson-Bassham cycle). There are, at least, five additional carbon fixation pathways known to exist in autotrophic bacteria and archaea, which differ in reducing compounds, energy source, and oxygen sensitivity of enzymes. (i) The reductive citric acid cycle (Arnon-Buchanan cycle) is found in microaerophiles and anaerobes, such as green sulfur bacteria. In one complete turn of this cycle, four molecules of CO2 are fixed by the enzymes that are sensitive to oxygen, resulting in the production of one molecule of oxaloacetate, which is itself an intermediate of the cycle. (ii) The reductive acetyl-CoA pathway (Wood-Ljungdahl pathway) is found in strictly anaerobic bacteria and archaea (Proteobacteria, Planctomycetes, Spirochaetes, and Euryarchaeota), some of which are methane-forming. A bifunctional enzyme, carbon monoxide dehydrogenase/acetyl-CoA synthase, catalyzes the reactions from CO2 to CO and from CO2 to a methyl group, and then to generate acetyl-CoA. (iii) The 3-hydroxypropionate bicycle is found in some green non-sulphur bacteria of the family Chloroflexaceae. In one complete turn of this bicycle, three molecules of bicarbonate are converted into one molecule of pyruvate. In addition, this bicycle provides the secondary benefit of useful intermediates for biosynthesis: acetyl-CoA, glyoxylate, and succinyl-CoA. (iv) The hydroxypropionate-hydroxybutyrate cycle is found in aerobic Crenarchaeota, Acidianus, Metallosphaera, and Sulfolobales. Some of the intermediates and the carboxylation reactions are the same as in the 3-hydroxypropionate bicycle. One complete turn of this cycle generates two molecules of acetyl-CoA, one of which is reutilized in the the cycle and the other is removed for cell material biosynthesis. (v) The dicarboxylate-hydroxybutyrate cycle was named after its intermediates: succinate (a kind of dicarboxylate) and hydroxybutyrate. This cycle has been found only in Ignicoccus hospitals, a strictly anaerobic hyperthermophilic archaea. Recent genome study suggests that this cycle may exist in Desulfurococcales (to which Ignicoccus belongs) and Thermoproteales (a taxon close to the origin of archaea). The first half of the cycle, from acetyl-CoA to succinate-CoA, corresponds to the reductive citric acid cycle and the latter half of the cycle, from succinate-CoA to two molecules of acetyl-CoA, corresponds to the hydroxypropionate-hydroxybutyrate cycle.

## Phosphate acetyltransferase-acetate kinase pathway, acetyl-CoA => acetate (module M00579, complete in this genome)
(1) Acetyl-CoA <=> Acetyl phosphate. Acetyl-CoA + Orthophosphate <=> CoA + Acetyl phosphate (R00230, EC 2.3.1.8). Catalysed by phosphate acetyltransferase: NI40_015630.
(2) Acetyl phosphate <=> Acetate. ATP + Acetate <=> ADP + Acetyl phosphate (R00315, EC 2.7.2.1). Catalysed by acetate kinase: NI40_015625.

## Reductive citrate cycle (Arnon-Buchanan cycle) (module M00173, partly present)
(1) Acetyl-CoA => Pyruvate. 2 Reduced ferredoxin + Acetyl-CoA + CO2 + 2 H+ <=> 2 Oxidized ferredoxin + Pyruvate + CoA (R01196, EC 1.2.7.1). Catalysed by pyruvate-ferredoxin/flavodoxin oxidoreductase: NI40_011970. Alternatively: Pyruvate + CoA + Oxidized flavodoxin <=> Acetyl-CoA + CO2 + Reduced flavodoxin (R10866, EC 1.2.8.1). Catalysed by pyruvate-ferredoxin/flavodoxin oxidoreductase: NI40_011970.
(2) Pyruvate => Phosphoenolpyruvate. ATP + Pyruvate + H2O <=> AMP + Phosphoenolpyruvate + Orthophosphate (R00199, EC 2.7.9.2). Catalysed by pyruvate, water dikinase: NI40_009395.
(3) Phosphoenolpyruvate => Oxaloacetate. Orthophosphate + Oxaloacetate <=> H2O + Phosphoenolpyruvate + CO2 (R00345, EC 4.1.1.31). Catalysed by phosphoenolpyruvate carboxylase: NI40_021635.
(4) Oxaloacetate => (S)-Malate. (S)-Malate + NAD+ <=> Oxaloacetate + NADH + H+ (R00342, EC 1.1.1.37). Catalysed by malate dehydrogenase: NI40_019945.
(5) (S)-Malate <=> Fumarate. (S)-Malate <=> Fumarate + H2O (R01082, EC 4.2.1.2). Catalysed by fumarate hydratase D: NI40_009530; fumarate hydratase, class I: NI40_009815, NI40_014235; fumarate hydratase, class II: fumC (NI40_009820).
(6) Fumarate <=> Succinate. Quinone + Succinate <=> Hydroquinone + Fumarate (R02164, EC 1.3.5.1). Catalysed by succinate dehydrogenase flavoprotein subunit: sdhA (NI40_006040); succinate dehydrogenase iron-sulfur subunit: sdhB (NI40_006045); succinate dehydrogenase cytochrome b subunit: sdhC (NI40_006030); succinate dehydrogenase membrane anchor subunit: sdhD (NI40_006035); succinate dehydrogenase flavoprotein subunit: NI40_002095; succinate dehydrogenase iron-sulfur subunit: NI40_002090; succinate dehydrogenase subunit C: NI40_002085; succinate dehydrogenase subunit D: NI40_002080.
(7) Succinate => Succinyl-CoA. ATP + Succinate + CoA <=> ADP + Orthophosphate + Succinyl-CoA (R00405, EC 6.2.1.5). Catalysed by succinyl-CoA synthetase beta subunit: sucC (NI40_006060).
(8) Succinyl-CoA => 2-Oxoglutarate. Reaction R01197.
(9) 2-Oxoglutarate => Isocitrate. Reaction R00267.
(10) Isocitrate => cis-Aconitate. Isocitrate <=> cis-Aconitate + H2O (R01900, EC 4.2.1.3). Catalysed by aconitate hydratase: NI40_012635; aconitate hydratase 2 / 2-methylisocitrate dehydratase: NI40_003660.
(11) cis-Aconitate => Citrate. Citrate <=> cis-Aconitate + H2O (R01325, EC 4.2.1.3). Catalysed by aconitate hydratase: NI40_012635; aconitate hydratase 2 / 2-methylisocitrate dehydratase: NI40_003660.
(12) Citrate => (3S)-Citryl-CoA. Reaction R01322.
(13) (3S)-Citryl-CoA => Oxaloacetate + Acetyl-CoA. Reaction R00354.

## Further reactions
  Acetyl-CoA => Malonyl-CoA. ATP + Acetyl-CoA + HCO3- <=> ADP + Orthophosphate + Malonyl-CoA (R00742, EC 6.4.1.2). Catalysed by acetyl-CoA carboxylase, biotin carboxylase subunit: NI40_020060; acetyl-CoA carboxylase carboxyl transferase subunit alpha: NI40_003945; acetyl-CoA carboxylase carboxyl transferase subunit beta: NI40_015750; acetyl-CoA carboxylase biotin carboxyl carrier protein: NI40_020055.
  Acetoacetyl-CoA => Acetyl-CoA. 2 Acetyl-CoA <=> CoA + Acetoacetyl-CoA (R00238, EC 2.3.1.9). Catalysed by acetyl-CoA C-acetyltransferase: NI40_009335, NI40_018000.
  CO2 => Formate. CO2 + Hydrogen <=> Formate (R12754, EC 1.17.98.5). Catalysed by formate dehydrogenase (hydrogenase) / hydrogen-dependent carbon dioxide reductase: NI40_001705.
  5,10-Methylenetetrahydrofolate => 5-Methyltetrahydrofolate. 5-Methyltetrahydrofolate + NAD+ <=> 5,10-Methylenetetrahydrofolate + NADH + H+ (R07168, EC 1.5.1.54). Catalysed by methylenetetrahydrofolate reductase (NADH): metF (NI40_021660).
  Acetate => Acetyl-CoA. ATP + Acetate + CoA <=> AMP + Diphosphate + Acetyl-CoA (R00235, EC 6.2.1.1). Catalysed by acetyl-CoA synthetase: NI40_001675.

## Modules complete in this genome
  Phosphate acetyltransferase-acetate kinase pathway, acetyl-CoA => acetate (M00579)
